A KEGG organism pathway
Organism: Synechococcus sp. WH 8109 (Prokaryotes > Bacteria > Cyanobacteriota > Synechococcus)
The steps and any description are KEGG's general ones. This genome's genes are matched to them by orthology.

Reaction sequence 1:
1) Nitrate => Nitrite. Nitrite + H2O + 2 Oxidized ferredoxin <=> Nitrate + 2 Reduced ferredoxin (R00791, EC 1.7.7.2). Catalysed by ferredoxin-nitrate reductase: narB (Syncc8109_2707).
2) Nitrite => Ammonia. Ammonia + 2 H2O + 6 Oxidized ferredoxin <=> Nitrite + 6 Reduced ferredoxin + 6 H+ (R00790, EC 1.7.7.1). Catalysed by ferredoxin-nitrite reductase: Syncc8109_2723.

The pathway described above: Nitrogen cycle - Synechococcus sp. WH 8109
KEGG pathway syh01310
Class: Pathway map

Modules complete in this genome:
Assimilatory nitrate reduction, nitrate => ammonia (M00531)
